Pathway: Lysine biosynthesis - Bacillus subtilis subsp. subtilis OH 131.1
KEGG pathway bsus00300
Organism: Bacillus subtilis subsp. subtilis OH 131.1 (Prokaryotes > Bacteria > Bacilli > Bacillus)
Genes are placed on KEGG's reference pathway by orthology. The organism may not use every step.
Class: Metabolism > Amino acid metabolism

## Lysine biosynthesis, acetyl-DAP pathway, aspartate => lysine (module M00525, complete in this genome)
1. L-Aspartate => 4-Phospho-L-aspartate. ATP + L-Aspartate <=> ADP + 4-Phospho-L-aspartate (R00480, EC 2.7.2.4). Catalysed by aspartate kinase: Q433_02260, Q433_09545, Q433_15395.
2. 4-Phospho-L-aspartate => L-Aspartate 4-semialdehyde. L-Aspartate 4-semialdehyde + Orthophosphate + NADP+ <=> 4-Phospho-L-aspartate + NADPH + H+ (R02291, EC 1.2.1.11). Catalysed by aspartate-semialdehyde dehydrogenase: Q433_09540.
3. L-Aspartate 4-semialdehyde => (2S,4S)-4-Hydroxy-2,3,4,5-tetrahydrodipicolinate. L-Aspartate 4-semialdehyde + Pyruvate <=> (2S,4S)-4-Hydroxy-2,3,4,5-tetrahydrodipicolinate + H2O (R10147, EC 4.3.3.7). Catalysed by 4-hydroxy-tetrahydrodipicolinate synthase: Q433_09550.
4. (2S,4S)-4-Hydroxy-2,3,4,5-tetrahydrodipicolinate => 2,3,4,5-Tetrahydrodipicolinate. 2,3,4,5-Tetrahydrodipicolinate + NAD+ + H2O <=> (2S,4S)-4-Hydroxy-2,3,4,5-tetrahydrodipicolinate + NADH + H+ (R04198, EC 1.17.1.8). Catalysed by 4-hydroxy-tetrahydrodipicolinate reductase: Q433_12255. Alternatively: 2,3,4,5-Tetrahydrodipicolinate + NADP+ + H2O <=> (2S,4S)-4-Hydroxy-2,3,4,5-tetrahydrodipicolinate + NADPH + H+ (R04199, EC 1.17.1.8). Catalysed by 4-hydroxy-tetrahydrodipicolinate reductase: Q433_12255.
5. 2,3,4,5-Tetrahydrodipicolinate => N-Acetyl-L-2-amino-6-oxopimelate. 2,3,4,5-Tetrahydrodipicolinate + Acetyl-CoA + H2O <=> N-Acetyl-L-2-amino-6-oxopimelate + CoA (R04364, EC 2.3.1.89). Catalysed by tetrahydrodipicolinate N-acetyltransferase: Q433_08125.
6. N-Acetyl-L-2-amino-6-oxopimelate => N6-Acetyl-LL-2,6-diaminoheptanedioate. N6-Acetyl-LL-2,6-diaminoheptanedioate + 2-Oxoglutarate <=> N-Acetyl-L-2-amino-6-oxopimelate + L-Glutamate (R04467, EC 2.6.1.-). Catalysed by aminotransferase: Q433_08030.
7. N6-Acetyl-LL-2,6-diaminoheptanedioate <=> LL-2,6-Diaminoheptanedioate. N6-Acetyl-LL-2,6-diaminoheptanedioate + H2O <=> Acetate + LL-2,6-Diaminoheptanedioate (R02733, EC 3.5.1.47). Catalysed by N-acetyldiaminopimelate deacetylase: Q433_08130.
8. LL-2,6-Diaminoheptanedioate <=> meso-2,6-Diaminoheptanedioate (R02735, EC 5.1.1.7). Catalysed by diaminopimelate epimerase: Q433_17600.
9. meso-2,6-Diaminoheptanedioate => L-Lysine. meso-2,6-Diaminoheptanedioate <=> L-Lysine + CO2 (R00451, EC 4.1.1.20). Catalysed by diaminopimelate decarboxylase: Q433_12760.

## Lysine biosynthesis, succinyl-DAP pathway, aspartate => lysine (module M00016, partly present)
1. L-Aspartate => 4-Phospho-L-aspartate. Reaction R00480 (Q433_02260, Q433_09545, Q433_15395), as in step 1 of module M00525.
2. 4-Phospho-L-aspartate => L-Aspartate 4-semialdehyde. Reaction R02291 (Q433_09540), as in step 2 of module M00525.
3. L-Aspartate 4-semialdehyde => (2S,4S)-4-Hydroxy-2,3,4,5-tetrahydrodipicolinate. Reaction R10147 (Q433_09550), as in step 3 of module M00525.
4. (2S,4S)-4-Hydroxy-2,3,4,5-tetrahydrodipicolinate => 2,3,4,5-Tetrahydrodipicolinate. Reaction R04198 (Q433_12255), as in step 4 of module M00525. Alternatively: Reaction R04199 (Q433_12255), as in step 4 of module M00525.
5. 2,3,4,5-Tetrahydrodipicolinate => N-Succinyl-2-L-amino-6-oxoheptanedioate. Reaction R04365. No gene is listed for this step.
6. N-Succinyl-2-L-amino-6-oxoheptanedioate <=> N-Succinyl-LL-2,6-diaminoheptanedioate. N-Succinyl-LL-2,6-diaminoheptanedioate + 2-Oxoglutarate <=> N-Succinyl-2-L-amino-6-oxoheptanedioate + L-Glutamate (R04475, EC 2.6.1.17). Catalysed by acetylornithine/N-succinyldiaminopimelate aminotransferase: argD (Q433_06340).
7. N-Succinyl-LL-2,6-diaminoheptanedioate => LL-2,6-Diaminoheptanedioate. N-Succinyl-LL-2,6-diaminoheptanedioate + H2O <=> Succinate + LL-2,6-Diaminoheptanedioate (R02734, EC 3.5.1.18). Catalysed by succinyl-diaminopimelate desuccinylase: Q433_16270.
8. LL-2,6-Diaminoheptanedioate <=> meso-2,6-Diaminoheptanedioate. Reaction R02735 (Q433_17600), as in step 8 of module M00525.
9. meso-2,6-Diaminoheptanedioate => L-Lysine. Reaction R00451 (Q433_12760), as in step 9 of module M00525.

## Further reactions
meso-2,6-Diaminoheptanedioate => UDP-N-acetylmuramoyl-L-alanyl-gamma-D-glutamyl-meso-2,6-diaminopimelate. ATP + UDP-N-acetylmuramoyl-L-alanyl-D-glutamate + meso-2,6-Diaminoheptanedioate <=> ADP + Orthophosphate + UDP-N-acetylmuramoyl-L-alanyl-gamma-D-glutamyl-meso-2,6-diaminopimelate (R02788, EC 6.3.2.13). Catalysed by UDP-N-acetylmuramoyl-L-alanyl-D-glutamate--2,6-diaminopimelate ligase: Q433_08705.
UDP-N-acetylmuramoyl-L-alanyl-gamma-D-glutamyl-meso-2,6-diaminopimelate => UDP-N-acetylmuramoyl-L-alanyl-D-glutamyl-6-carboxy-L-lysyl-D-alanyl-D-alanine. ATP + UDP-N-acetylmuramoyl-L-alanyl-gamma-D-glutamyl-meso-2,6-diaminopimelate + D-Alanyl-D-alanine <=> ADP + Orthophosphate + UDP-N-acetylmuramoyl-L-alanyl-D-glutamyl-6-carboxy-L-lysyl-D-alanyl-D-alanine (R04617, EC 6.3.2.10). Catalysed by UDP-N-acetylmuramoyl-tripeptide--D-alanyl-D-alanine ligase: Q433_02695.
L-Homoserine <=> L-Aspartate 4-semialdehyde. L-Homoserine + NAD+ <=> L-Aspartate 4-semialdehyde + NADH + H+ (R01773, EC 1.1.1.3). Catalysed by homoserine dehydrogenase: Q433_17650.
L-Homoserine <=> L-Aspartate 4-semialdehyde. L-Homoserine + NADP+ <=> L-Aspartate 4-semialdehyde + NADPH + H+ (R01775, EC 1.1.1.3). Catalysed by homoserine dehydrogenase: Q433_17650.

## Compounds on the reference map, across all species
Acetyl-CoA; 2-Oxoglutarate; L-Lysine; L-Aspartate; L-Homoserine; 2-Oxoadipate; L-Aspartate 4-semialdehyde; N6-(L-1,3-Dicarboxypropyl)-L-lysine; LL-2,6-Diaminoheptanedioate; meso-2,6-Diaminoheptanedioate; L-2-Aminoadipate; (R)-2-Hydroxybutane-1,2,4-tricarboxylate; 4-Phospho-L-aspartate; L-2-Amino-6-oxoheptanedioate; 2,3,4,5-Tetrahydrodipicolinate; (Z)-But-1-ene-1,2,4-tricarboxylate; L-2-Aminoadipate 6-semialdehyde; N6-Acetyl-LL-2,6-diaminoheptanedioate; N-Succinyl-LL-2,6-diaminoheptanedioate; N-Succinyl-2-L-amino-6-oxoheptanedioate; UDP-N-acetylmuramoyl-L-alanyl-gamma-D-glutamyl-meso-2,6-diaminopimelate; UDP-N-acetylmuramoyl-L-alanyl-D-glutamyl-6-carboxy-L-lysyl-D-alanyl-D-alanine; alpha-Aminoadipoyl-S-acyl enzyme; N-Acetyl-L-2-amino-6-oxopimelate; L-2-Aminoadipate adenylate; Homoisocitrate; L-Pyrrolysine; LysW-gamma-L-alpha-aminoadipate; LysW-gamma-L-alpha-aminoadipyl 6-phosphate; LysW-gamma-L-alpha-aminoadipate 6-semialdehyde; LysW-gamma-L-lysine; (2S,4S)-4-Hydroxy-2,3,4,5-tetrahydrodipicolinate; (2R,3R)-3-Methylornithine; (2R,3R)-3-Methylornithinyl-N6-lysine; (2R,3R)-3-Methylglutamyl-5-semialdehyde-N6-lysine

## Modules complete in this genome
Lysine biosynthesis, acetyl-DAP pathway, aspartate => lysine (M00525)

## Related pathways
Glycolysis / Gluconeogenesis; Citrate cycle (TCA cycle); Alanine, aspartate and glutamate metabolism; Glycine, serine and threonine metabolism; Lysine degradation; Peptidoglycan biosynthesis; Pyruvate metabolism
